Tyrosine metabolism - Escherichia coli K-12 MG1655
KEGG pathway eco00350
Organism: Escherichia coli K-12 MG1655 (Prokaryotes > Bacteria > Enterobacteria > Escherichia)
Class: Metabolism > Amino acid metabolism

[Reactions]
- L-Tyrosine <=> 3-(4-Hydroxyphenyl)pyruvate. L-Tyrosine + 2-Oxoglutarate <=> 3-(4-Hydroxyphenyl)pyruvate + L-Glutamate (R00734, EC 2.6.1.1, 2.6.1.57, 2.6.1.9). Catalysed by aspartate aminotransferase: aspC (b0928); histidinol-phosphate aminotransferase: hisC (b2021); aromatic-amino-acid transaminase: tyrB (b4054).
- 3,4-Dihydroxyphenylacetaldehyde => 3,4-Dihydroxyphenylacetate. 3,4-Dihydroxyphenylacetaldehyde + NAD+ + H2O <=> 3,4-Dihydroxyphenylacetate + NADH + H+ (R03300, EC 1.2.1.39). Catalysed by phenylacetaldehyde dehydrogenase: feaB (b1385).
- Tyramine => 4-Hydroxyphenylacetaldehyde. Tyramine + H2O + Oxygen <=> 4-Hydroxyphenylacetaldehyde + Ammonia + Hydrogen peroxide (R02382, EC 1.4.3.21). Catalysed by primary-amine oxidase: tynA (b1386).
- 4-Hydroxyphenylacetaldehyde <=> 4-Hydroxyphenylacetate. 4-Hydroxyphenylacetaldehyde + NAD+ + H2O <=> 4-Hydroxyphenylacetate + NADH + H+ (R02695, EC 1.2.1.39). Catalysed by phenylacetaldehyde dehydrogenase: feaB.
- Succinate semialdehyde => Succinate. Succinate semialdehyde + NAD+ + H2O <=> Succinate + NADH + H+ (R00713, EC 1.2.1.16). Catalysed by succinate-semialdehyde dehydrogenase / glutarate-semialdehyde dehydrogenase: gabD (b2661).
- Succinate semialdehyde => Succinate. Succinate semialdehyde + NADP+ + H2O <=> Succinate + NADPH + H+ (R00714, EC 1.2.1.16, 1.2.1.79). Catalysed by succinate-semialdehyde dehydrogenase / glutarate-semialdehyde dehydrogenase: gabD.
- Dopamine => 3,4-Dihydroxyphenylacetaldehyde. Dopamine + H2O + Oxygen <=> 3,4-Dihydroxyphenylacetaldehyde + Ammonia + Hydrogen peroxide (R04300, EC 1.4.3.21). Catalysed by primary-amine oxidase: tynA.
- (R)-3-(4-Hydroxyphenyl)lactate <=> 3-(4-Hydroxyphenyl)pyruvate. (R)-3-(4-Hydroxyphenyl)lactate + NAD+ <=> 3-(4-Hydroxyphenyl)pyruvate + NADH + H+ (R03337, EC 1.1.1.237). Catalysed by hydroxycarboxylate dehydrogenase B: hcxB (b0801).
- (R)-3-(4-Hydroxyphenyl)lactate <=> 3-(4-Hydroxyphenyl)pyruvate. (R)-3-(4-Hydroxyphenyl)lactate + NADP+ <=> 3-(4-Hydroxyphenyl)pyruvate + NADPH + H+ (R03339, EC 1.1.1.237). Catalysed by hydroxycarboxylate dehydrogenase B: hcxB.
- 3,4-Dihydroxyphenylethyleneglycol <=> 3,4-Dihydroxymandelaldehyde. 3,4-Dihydroxyphenylethyleneglycol + NAD+ <=> 3,4-Dihydroxymandelaldehyde + NADH + H+ (R04880, EC 1.1.1.1). Catalysed by S-(hydroxymethyl)glutathione dehydrogenase / alcohol dehydrogenase: frmA (b0356); acetaldehyde dehydrogenase / alcohol dehydrogenase: adhE (b1241); alcohol dehydrogenase, propanol-preferring: adhP (b1478); alcohol dehydrogenase: yiaY (b3589).

[Compounds on the reference map, across all species]
Pyruvate; Succinate; L-Tyrosine; Fumarate; Phenol; Acetoacetate; Succinate semialdehyde; 3,4-Dihydroxy-L-phenylalanine; Tyramine; Hydroquinone; Homogentisate; L-Noradrenaline; 2,5-Dihydroxybenzoate; 4-Hydroxyphenylacetate; L-Adrenaline; 4-Coumarate; Dopaquinone; 4-Maleylacetoacetate; 3,5-Diiodo-L-tyrosine; 4-Fumarylacetoacetate; 3,4-Dihydroxyphenylacetate; 3-(4-Hydroxyphenyl)pyruvate; Maleic acid; L-Dopachrome; Thyroxine; Rosmarinate; Maleylpyruvate; N-Methyltyramine; Triiodothyronine; 3-Fumarylpyruvate; 3-Iodo-L-tyrosine; 2-Oxohept-3-enedioate; 4-Chlorophenylacetate; Dopamine; 4-Hydroxyphenylacetaldehyde; (R)-3-(4-Hydroxyphenyl)lactate; 3,4-Dihydroxyphenylacetaldehyde; 3-(3,4-Dihydroxyphenyl)pyruvate; 5-Carboxy-2-oxohept-3-enedioate; 5,6-Dihydroxyindole-2-carboxylate; 5-Carboxymethyl-2-hydroxymuconate; 3-Amino-3-(4-hydroxyphenyl)propanoate; 2-Hydroxy-5-carboxymethylmuconate semialdehyde; 4-(L-Alanin-3-yl)-2-hydroxy-cis,cis-muconate 6-semialdehyde; 5-(L-Alanin-3-yl)-2-hydroxy-cis,cis-muconate 6-semialdehyde; 4-Hydroxyphenylacetyl-CoA; 2-Hydroxy-3-(4-hydroxyphenyl)propenoate; 3,4-Dihydroxyphenylethyleneglycol; 3,4-Dihydroxymandelaldehyde; 5,6-Dihydroxyindole; Indole-5,6-quinone; 3,4-Dihydroxymandelate; 3-Methoxy-4-hydroxyphenylacetaldehyde; Homovanillate; 3-Methoxy-4-hydroxyphenylglycolaldehyde; 3-Methoxy-4-hydroxymandelate; Gentisate aldehyde; 3-Methoxytyramine; L-Metanephrine; L-Normetanephrine; 3-Hydroxyphenylacetate; 3-Methoxy-4-hydroxyphenylethyleneglycol; 4-Hydroxyphenylacetylglutamic acid; p-Hydroxyphenylacetylglycine; 2-Hydroxyhepta-2,4-dienedioate; 2-Carboxy-2,3-dihydro-5,6-dihydroxyindole; 4-Hydroxyphenylethanol; Salidroside; Stizolobate; Stizolobinate; Hordenine; 2,4-Dihydroxyhept-2-enedioate; 3,4-Dihydroxyphenylpropanoate; Cysteinyldopa; Phaeomelanin; Eumelanin; 5,6-Indolequinone-2-carboxylic acid; (R)-3-(3,4-Dihydroxyphenyl)lactate; Atromentin

[Related pathways]
- Citrate cycle (TCA cycle); Phenylalanine metabolism; Phenylalanine, tyrosine and tryptophan biosynthesis; Pyruvate metabolism; Dioxin degradation; Butanoate metabolism

[References]
- Prieto MA et al. Molecular characterization of the 4-hydroxyphenylacetate catabolic pathway of Escherichia coli W: engineering a mobile aromatic degradative cluster. J Bacteriol 178:111-20 (1996) PMID:8550403
- Sparnins VL and Dagley S. Alternative routes of aromatic catabolism in Pseudomonas acidovorans and Pseudomonas putida: gallic acid as a substrate and inhibitor of dioxygenases. J Bacteriol 124:1374-81 (1975) PMID:1194238
- Ito S and Wakamatsu K. Chemistry of mixed melanogenesis--pivotal roles of dopaquinone. Photochem Photobiol 84:582-92 (2008) doi:10.1111/j.1751-1097.2007.00238.x
- Olivares C et al. The 5,6-dihydroxyindole-2-carboxylic acid (DHICA) oxidase activity of human tyrosinase. Biochem J 354:131-9 (2001) doi:10.1042/bj3540131
